One subsystem of SRR9205996.asm1 (Gibbons-Lab/2021_microbiome_course_data), a genome-scale metabolic model of an organism or community that the file does not name: 27 reactions and 4 genes.
The model file names no subsystems; reactions are grouped by the subsystem or pathway that their identifiers have in BiGG, VMH, KEGG or MetaCyc, so a group may be only a fragment of its pathway.

reaction | equation | compartment | EC | gene rule | PMID
1,4-alpha-D-glucan transport via diffusion (extracellular to periplasm) irreversible | 1,4-alpha-D-glucan [extracellular space] -> 1,4-alpha-D-glucan [periplasm] | several | 2.4.1.161 | - | -
2 5 diketo D gluconate transport via diffusion  extracellular to periplasm | 2,5-diketo-D-gluconate [extracellular space] <-> 2,5-diketo-D-gluconate [periplasm] | several | - | - | -
4-Hydroxybenzoate transport (extracellular) | 4-Hydroxybenzoate [extracellular space] <-> 4-Hydroxybenzoate [periplasm] | several | - | - | -
4 Oxopentanoate transport via diffusion | 4 Oxopentanoate [extracellular space] <-> 4 Oxopentanoate [periplasm] | several | - | - | -
Ampicilin transport  extracellular | Ampicillin [extracellular space] <-> Ampicillin [periplasm] | several | - | - | -
L Carnosine transport via diffusion  extracellular to periplasm | L-Carnosine [extracellular space] <-> L-Carnosine [periplasm] | several | - | - | -
Chloramphenicol transport via TolC system | Chloramphenicol [periplasm] + H+ [periplasm] -> Chloramphenicol [extracellular space] + H+ [cytosol] | several | - | (k141_38_176 and k141_38_177) or (k141_7_27 and k141_7_28) | -
Co transport via diffusion (extracellular to periplasm) | Carbon monoxide [extracellular space] <-> Carbon monoxide [periplasm] | several | - | none (spontaneous) | -
Doxorubicin transport via TolC system | Doxorubicin [periplasm] + H+ [periplasm] -> Doxorubicin [extracellular space] + H+ [cytosol] | several | - | k141_7_27 and k141_7_28 | -
Ferric-dicitrate transport via ton system (extracellular) | Fe(III)dicitrate [extracellular space] + H+ [periplasm] -> Fe(III)dicitrate [periplasm] + H+ [cytosol] | several | - | - | -
Fe-enterobactin transport via ton system (extracellular) | Fe-enterobactin [extracellular space] + H+ [periplasm] -> Fe-enterobactin [periplasm] + H+ [cytosol] | several | - | - | -
Fusidic acid transport via TolC system | Fusidic acid [periplasm] + H+ [periplasm] -> Fusidic acid [extracellular space] + H+ [cytosol] | several | - | k141_7_27 and k141_7_28 | -
Bicarbonate transport via diffusion (extracellular to periplasm) | Bicarbonate [extracellular space] <-> Bicarbonate [periplasm] | several | - | - | -
L-cysteate transport via ABC system  (extracellular to periplasm) | L-Cysteate [extracellular space] <-> L-Cysteate [periplasm] | several | - | - | -
Maltohexaose transport via diffusion (extracellular to periplasm) irreversible | Maltohexaose [extracellular space] -> Maltohexaose [periplasm] | several | - | - | -
MaltoseMaltotriose transport via diffusion (extracellular to periplasm) irreversible | Maltose [extracellular space] -> Maltose [periplasm] | several | - | - | -
M xylene  outer membrane porin transport | M-Xylene [extracellular space] <-> M-Xylene [periplasm] | several | - | - | -
Phenylethanol transport difusion | Phenylethyl alcohol [extracellular space] <-> Phenylethyl alcohol [periplasm] | several | - | - | -
Diphosphate transporter  periplasm | Diphosphate [extracellular space] <-> Diphosphate [periplasm] | several | - | - | -
P xylene  outer membrane porin transport | P-methyltoluene [extracellular space] <-> P-methyltoluene [periplasm] | several | - | - | -
R 3 Hydroxy acid transport diffusion C140  extracellularperiplasm | 3 Hydroxytetradecanoic acid [periplasm] <-> 3 Hydroxytetradecanoic acid [extracellular space] | several | - | - | -
Salmochelin S4 Fe III transport via ton system extracellular | H+ [periplasm] + Salmochelin-S4-Fe-III [extracellular space] -> H+ [cytosol] + Salmochelin-S4-Fe-III [periplasm] | several | - | - | -
Trinitrotoluene transport via diffusion  extracellular to periplasm  irreversible | 2 4 6 Trinitrotoluene [extracellular space] -> 2 4 6 Trinitrotoluene [periplasm] | several | - | - | -
Toluene  outer membrane porin transport | Toluene [extracellular space] <-> Toluene [periplasm] | several | - | - | -
Tetracycline transport via TolC system | H+ [periplasm] + Tetracycline [periplasm] -> H+ [cytosol] + Tetracycline [extracellular space] | several | - | (k141_38_176 and k141_38_177) or (k141_7_27 and k141_7_28) | -
Novobiocin transport via diffusion (extracellular to periplasm) | Novobiocin [extracellular space] <-> Novobiocin [periplasm] | several | - | none (spontaneous) | -
Novobiocin transport via TolC system | H+ [periplasm] + Novobiocin [periplasm] -> H+ [cytosol] + Novobiocin [extracellular space] | several | - | k141_7_27 and k141_7_28 | -

Subsystem: Transport, Outer Membrane